Riboflavin metabolism in Faecalibacterium taiwanense
Subsystem of faecalibacterium_taiwanense (brovolia/bacmodel), a genome-scale metabolic model of Faecalibacterium taiwanense. It holds 3 reactions and 5 genes.
The model file names no subsystems; reactions are grouped by the subsystem or pathway that their identifiers have in BiGG, VMH, KEGG or MetaCyc, so a group may be only a fragment of its pathway.

- FMN C17H19N4O9P + H2O -> Phosphate + Riboflavin C17H20N4O6 in the cytosol. Acid phosphatase (FMN) (EC 3.1.3.102, 3.1.3.2), encoded by DHCEFBOC_01200 or DHCEFBOC_01247 or DHCEFBOC_01944. Rhea 35587, 35588; KEGG R00548; MetaNetX MNXR95393.
- GTP + 3 H2O -> 2 5 Diamino 6 hydroxy 4 5 phosphoribosylamino pyrimidine + Formate + 2 H+ + Diphosphate in the cytosol. GTP cyclohydrolase II, encoded by DHCEFBOC_01947. MetaNetX MNXR100454.
- 2 5 Diamino 6 hydroxy 4 5 phosphoribosylamino pyrimidine + H2O + H+ -> 5-Amino-6-(5'-phosphoribosylamino)uracil + Ammonium in the cytosol. Diaminohydroxyphosphoribosylaminopyrimidine deaminase, encoded by DHCEFBOC_01949. MetaNetX MNXR97430.